iPSC_DA (opencobra/cobratoolbox): Chondroitin sulfate degradation
Organism: Homo sapiens
12 reactions and 6 genes.

- Water + Chondroitin Sulfate A (GalNac4S-Glca) Proteoglycan -> Protein-Linked Serine Residue (Glycosaminoglycan Attachment Site) + Chondroitin Sulfate A (GalNac4S-Glca), Free Chain in the lysosome. Chondroitin Sulfate A Proteoglycan Protease, Lysosomal (Endosome), no gene assigned.
- Water + Chondroitin Sulfate A (GalNac4S-Glca), Free Chain <-> Proton + Sulfate + Chondroitin Sulfate A (GalNac4S-Glca), Degradation Product 1 in the lysosome. N-Acetylgalactosamine-4-Sulfatase, Lysosomal, encoded by (ARSB) or (ARSB).
- Water + Chondroitin Sulfate A (GalNac4S-Glca), Degradation Product 1 -> N-Acetyl-D-Galactosamine + Chondroitin Sulfate A (GalNac4S-Glca), Degradation Product 2 in the lysosome. Beta-N-Acetylhexosaminidase, Lysosomal, encoded by (HEXA and HEXB) or (HEXA) or (HEXB).
- Water + Chondroitin Sulfate A (GalNac4S-Glca), Degradation Product 2 -> D-Glucuronate + Chondroitin Sulfate A (GalNac4S-Glca), Degradation Product 3 in the lysosome. Beta-Glucuronidase, Lysosomal, encoded by GUSB.
- Water + Chondroitin Sulfate A (GalNac4S-Glca), Degradation Product 3 <-> Proton + Sulfate + Chondroitin Sulfate A (GalNac4S-Glca), Degradation Product 4 in the lysosome. N-Acetylgalactosamine-4-Sulfatase, Lysosomal, encoded by (ARSB) or (ARSB).
- Water + Chondroitin Sulfate A (GalNac4S-Glca), Degradation Product 4 -> N-Acetyl-D-Galactosamine + Chondroitin Sulfate A (GalNac4S-Glca), Degradation Product 5 in the lysosome. Beta-N-Acetylhexosaminidase, Lysosomal, encoded by (HEXA and HEXB) or (HEXA) or (HEXB).
- 4 Water + Chondroitin Sulfate A (GalNac4S-Glca), Degradation Product 5 -> Proton + Sulfate + 2 D-Galactose + D-Glucuronate + Aldehydo-D-Xylose in the lysosome. Degradation of Proteoglycan Linkage Region, Lysosomal, no gene assigned.
- Water + Chondroitin Sulfate B / Dermatan Sulfate (Idoa2S-GalNac4S), Free Chain <-> Proton + Sulfate + Chondroitin Sulfate B / Dermatan Sulfate (Idoa2S-GalNac4S), Degradation Product 1 in the lysosome. N-Acetylgalactosamine-4-Sulfatase, Lysosomal, encoded by (ARSB) or (ARSB).
- Water + Chondroitin Sulfate B / Dermatan Sulfate (Idoa2S-GalNac4S), Degradation Product 1 -> N-Acetyl-D-Galactosamine + Chondroitin Sulfate B / Dermatan Sulfate (Idoa2S-GalNac4S), Degradation Product 2 in the lysosome. Beta-N-Acetylhexosaminidase, Lysosomal, encoded by (HEXA) or (HEXA and HEXB) or (HEXB).
- Water + Chondroitin Sulfate B / Dermatan Sulfate (Idoa2S-GalNac4S), Degradation Product 2 -> Proton + Sulfate + Chondroitin Sulfate B / Dermatan Sulfate (Idoa2S-GalNac4S), Degradation Product 3 in the lysosome. Iduronate-2-Sulfatase, Lysosomal, encoded by (IDS) or (IDS).
- Water + Chondroitin Sulfate B / Dermatan Sulfate (Idoa2S-GalNac4S), Degradation Product 3 -> Chondroitin Sulfate A (GalNac4S-Glca), Degradation Product 3 + L-Iduronate in the lysosome. Alpha-L-Iduronidase, Lysosomal, encoded by IDUA.
- Water + Chondroitin Sulfate B / Dermatan Sulfate (Idoa2S-GalNac4S) Proteoglycan -> Protein-Linked Serine Residue (Glycosaminoglycan Attachment Site) + Chondroitin Sulfate B / Dermatan Sulfate (Idoa2S-GalNac4S), Free Chain in the lysosome. Chondroitin Sulfate B Proteoglycan Protease, Lysosomal (Endosome), no gene assigned.

Genes: GUSB, IDUA, HEXA, HEXB, IDS, ARSB